A KEGG organism pathway
Organism: Helicobacter pylori Shi169 (Prokaryotes > Bacteria > Campylobacterota > Helicobacter)
Derived from the reference map by orthology, which does not show that the pathway is active here.
Only part of this genome's gene assignments is listed here.

Reactions
Pyruvate <=> Acetyl-CoA. 2 Reduced ferredoxin + Acetyl-CoA + CO2 + 2 H+ <=> 2 Oxidized ferredoxin + Pyruvate + CoA (R01196, EC 1.2.7.1, 1.2.7.11). Catalysed by pyruvate ferredoxin oxidoreductase alpha subunit: porA (HPSH169_05480); pyruvate ferredoxin oxidoreductase beta subunit: HPSH169_05485; pyruvate ferredoxin oxidoreductase delta subunit: porD (HPSH169_05475); pyruvate ferredoxin oxidoreductase gamma subunit: HPSH169_05470; 2-oxoglutarate/2-oxoacid ferredoxin oxidoreductase subunit alpha: oorA (HPSH169_03040); 2-oxoglutarate/2-oxoacid ferredoxin oxidoreductase subunit beta: oorB (HPSH169_03045).
Pyruvate <=> Acetyl-CoA. Pyruvate + CoA + Oxidized flavodoxin <=> Acetyl-CoA + CO2 + Reduced flavodoxin (R10866, EC 1.2.8.1). Catalysed by pyruvate synthase (flavodoxin) subunit B: HPSH169_05485; pyruvate synthase (flavodoxin) subunit C: HPSH169_05470; pyruvate synthase (flavodoxin) subunit D: porD.
Acetyl-CoA <=> Acetyl phosphate. Acetyl-CoA + Orthophosphate <=> CoA + Acetyl phosphate (R00230, EC 2.3.1.8). Catalysed by phosphate acetyltransferase: HPSH169_04590.
Pyruvate <=> Phosphoenolpyruvate. ATP + Pyruvate + H2O <=> AMP + Phosphoenolpyruvate + Orthophosphate (R00199, EC 2.7.9.2). Catalysed by pyruvate, water dikinase: HPSH169_00580.
Acetate <=> Acetyl adenylate. ATP + Acetate <=> Diphosphate + Acetyl adenylate (R00316, EC 6.2.1.1). Catalysed by acetyl-CoA synthetase: HPSH169_02195.
Acetyl adenylate <=> Acetyl-CoA. Acetyl adenylate + CoA <=> AMP + Acetyl-CoA (R00236, EC 6.2.1.1). Catalysed by acetyl-CoA synthetase: HPSH169_02195.
Acetyl-CoA => Acetoacetyl-CoA. 2 Acetyl-CoA <=> CoA + Acetoacetyl-CoA (R00238, EC 2.3.1.9). Catalysed by acetyl-CoA C-acetyltransferase: HPSH169_03550.
Acetyl-CoA => Malonyl-CoA. ATP + Acetyl-CoA + HCO3- <=> ADP + Orthophosphate + Malonyl-CoA (R00742, EC 6.4.1.2). Catalysed by acetyl-CoA carboxylase, biotin carboxylase subunit: HPSH169_05350; acetyl-CoA carboxylase carboxyl transferase subunit alpha: HPSH169_02870; acetyl-CoA carboxylase carboxyl transferase subunit beta: HPSH169_04835; acetyl-CoA carboxylase biotin carboxyl carrier protein: HPSH169_05345.
(S)-Malate <=> Fumarate. (S)-Malate <=> Fumarate + H2O (R01082, EC 4.2.1.2). Catalysed by fumarate hydratase, class II: fumC (HPSH169_06580).
Fumarate => Succinate. Quinone + Succinate <=> Hydroquinone + Fumarate (R02164, EC 1.3.5.1). Catalysed by succinate dehydrogenase flavoprotein subunit: HPSH169_00945; succinate dehydrogenase iron-sulfur subunit: frdB (HPSH169_00940).
(S)-Malate <=> Oxaloacetate. (S)-Malate + FAD <=> Oxaloacetate + FADH2 (R01257, EC 1.1.5.4). Catalysed by malate dehydrogenase (quinone): HPSH169_00410.
Ethanol <=> Acetaldehyde. Ethanol + NADP+ <=> Acetaldehyde + NADPH + H+ (R00746, EC 1.1.1.2). Catalysed by alcohol dehydrogenase (NADP+): HPSH169_05445.
(R)-S-Lactoylglutathione => (R)-Lactate. (R)-S-Lactoylglutathione + H2O <=> Glutathione + (R)-Lactate (R01736, EC 3.1.2.6). Catalysed by hydroxyacylglutathione hydrolase: HPSH169_04165.

This pathway is Pyruvate metabolism - Helicobacter pylori Shi169.
KEGG pathway hhq00620
Class: Metabolism > Carbohydrate metabolism

Modules complete in this genome
Pyruvate oxidation, pyruvate => acetyl-CoA (M00307)
